# RNA degradation - Flavobacteriaceae bacterium UJ101
KEGG pathway fbu03018
Organism: Flavobacteriaceae bacterium UJ101 (Prokaryotes > Bacteria > Bacteroidota > unclassified Flavobacteriaceae)
Genes are placed on KEGG's reference pathway by orthology. The organism may not use every step.
Class: Genetic Information Processing > Folding, sorting and degradation

[Genes]
  ENO|eno (UJ101_01586): phosphopyruvate hydratase [K01689; EC 4.2.1.11]
  pnp|PNPT1 (UJ101_00613): polyribonucleotide nucleotidyltransferase [K00962; EC 2.7.7.8]
  UJ101_00243: RNA helicase [K11927; EC 5.6.2.7]
  rhlE (UJ101_02071): RNA helicase [K11927; EC 5.6.2.7]
  rnr|vacB (UJ101_01190): ribonuclease [K12573; EC 3.1.13.1]
  UJ101_01687: RNA helicase [K05592; EC 5.6.2.7]
  recQ (UJ101_00009): DNA helicase [K03654; EC 5.6.2.4]
  UJ101_00054: DNA helicase [K03654; EC 5.6.2.4]
  UJ101_01740: DNA helicase [K03654; EC 5.6.2.4]
  UJ101_02606: transcription termination factor Rho [K03628]
  rny (UJ101_01862): ribonuclease [K18682; EC 3.1.-.-]
  pfkA|PFK (UJ101_02254): 6-phosphofructokinase [K00850; EC 2.7.1.11]
  UJ101_01904: chaperone protein DnaK [K04043]
  UJ101_00985: 60 kDa chaperonin [K04077; EC 5.6.1.7]
  ppk (UJ101_00014): polyphosphate kinase [K00937; EC 2.7.4.1]
  UJ101_00044: polyphosphate kinase [K22468; EC 2.7.4.34]
